AGORA2 Escherichia coli DEC12E: Phenylpropanoid biosynthesis
Organism: Escherichia coli DEC12E
4 reactions and 2 genes.

- Coniferaldehyde + H2O + NADP+ <-> Ferulate + 2 H+ + NADPH in the cytosol. Coniferyl aldehyde:NADP oxidoreductase, encoded by WP_000173200.1 or BE06_RS06385.
- Coniferaldehyde + H2O + NAD+ <-> Ferulate + 2 H+ + NADH in the cytosol. Coniferyl aldehyde:NAD oxidoreductase, encoded by WP_000173200.1 or BE06_RS06385.
- H2O + NADP+ + Sinapaldehyde <-> 2 H+ + NADPH + Sinapate in the cytosol. sinapoyl aldehyde:NADP oxidoreductase, encoded by WP_000173200.1 or BE06_RS06385.
- H2O + NAD+ + Sinapaldehyde <-> 2 H+ + NADH + Sinapate in the cytosol. sinapoyl aldehyde:NAD oxidoreductase, encoded by WP_000173200.1 or BE06_RS06385.